De Novo Triacylglycerol Biosynthesis TG(14:0/16:1(9Z)/18:3(9Z,12Z,15Z)) (SMP0088031, PW089050)

Organism: Rattus norvegicus
Category: Metabolic

Reactions and transport
1. NADH + Dihydroxyacetone phosphate + Hydrogen Ion => NAD + Glycerol 3-phosphate; catalyst: Glycerol-3-phosphate dehydrogenase [NAD(+)], cytoplasmic (Gpd1l)
2. Tetradecanoyl-CoA + Glycerol 3-phosphate => Coenzyme A + LPA(14:0/0:0); catalyst: Glycerol-3-phosphate acyltransferase 2, mitochondrial (Gpat2)
3. Transport: LPA(14:0/0:0) [Mitochondrial Outer Membrane] => LPA(14:0/0:0) [Endoplasmic Reticulum Membrane]
4. LPA(14:0/0:0) + Palmitoleyl-CoA => Coenzyme A + PA(14:0/16:1(9Z)); catalyst: 1-acylglycerol-3-phosphate O-acyltransferase 1
5. Water + PA(14:0/16:1(9Z)) => DG(14:0/16:1(9Z)/0:0) + Phosphate; catalyst: Lipin 2
6. alpha-Linolenoyl-CoA + DG(14:0/16:1(9Z)/0:0) => Coenzyme A + TG(14:0/16:1(9Z)/18:3(9Z,12Z,15Z)); catalyst: Diacylglycerol O-acyltransferase (Dgat1)

Linked pathways
Glycolysis via Dihydroxyacetone phosphate

Proteins
Glycerol-3-phosphate dehydrogenase [NAD(+)] (Gpd1l, D3ZAP9); Glycerol-3-phosphate acyltransferase 2, mitochondrial (Gpat2, D3ZI76); 1-acylglycerol-3-phosphate O-acyltransferase 1; Lipin 2; Diacylglycerol O-acyltransferase 1 (Dgat1, Q9ERM3)

Metabolites
Coenzyme A; DG(14:0/16:1(9Z)/0:0); Dihydroxyacetone phosphate; Glycerol 3-phosphate; Hydrogen Ion; LPA(14:0/0:0); NAD; NADH; PA(14:0/16:1(9Z)); Palmitoleyl-CoA; Phosphate; TG(14:0/16:1(9Z)/18:3(9Z,12Z,15Z)); Tetradecanoyl-CoA; Water; alpha-Linolenoyl-CoA

Summary
A triglyceride (TG, triacylglycerol, TAG, or triacylglyceride) is an ester derived from glycerol and three fatty acids. Triglycerides are the main constituents of body fat in humans and other animals, as well as vegetable fat. They are also present in the blood to enable the bidirectional transference of adipose fat and blood glucose from the liver, and are a major component of human skin oils (Wikipedia). De novo biosynthesis of triglycerides is also known as the phosphatidic acid pathway, and it is mainly associated with the liver and adipose tissue. All membrane-localized enzymes are coloured dark green in the image. First, dihydroxyacetone phosphate (or glycerone phosphate) from glycolysis is used by the cytosolic enzyme glycerol-3-phosphate dehydrogenase [NAD(+)] to synthesize sn-glycerol 3-phosphate. Second, the mitochondrial outer membrane enzyme glycerol-3-phosphate acyltransferase esterifies an acyl-group to the sn-1 position of sn-glycerol 3-phosphate to form 1-acyl-sn-glycerol 3-phosphate (lysophosphatidic acid or LPA). The next three steps are localized to the endoplasmic reticulum membrane. The enzyme 1-acyl-sn-glycerol-3-phosphate acyltransferase converts LPA into phosphatidic acid (1,2-diacyl-sn-glycerol 3-phosphate) by esterifying an acyl-group to the sn-2 position of the glycerol backbone. Next, magnesium-dependent phosphatidate phosphatase catalyzes the conversion of phosphatidic acid into diacylglycerol. Last, the enzyme diacylglycerol O-acyltransferase synthesizes triacylglycerol from diacylglycerol and a fatty acyl-CoA.